GCA_900200035.1 (dienerlab/2026_strain_course): 2-methylpropene degradation
Organism: an organism or community that the file does not name
40 reactions and 13 genes.

1. Succinyl-CoA:acetyl-CoA C-acyltransferase, EC 2.3.1.16, 2.3.1.9
   CoA + 3-Oxoadipyl-CoA → Acetyl-CoA + Succinyl-CoA  (cytosol)
   Genes: FZTC01000007_1_82 or FZTC01000019_1_107 or FZTC01000019_1_573 or FZTC01000022_1_259 or FZTC01000023_1_88 or FZTC01000034_1_29

2. Acetyl-CoA:acetyl-CoA C-acetyltransferase, EC 2.3.1.16, 2.3.1.9
   2 Acetyl-CoA ⇌ CoA + Acetoacetyl-CoA  (cytosol)
   Genes: FZTC01000007_1_82 or FZTC01000019_1_107 or FZTC01000019_1_573 or FZTC01000022_1_259 or FZTC01000023_1_88 or FZTC01000034_1_29

3. (S)-3-Hydroxybutanoyl-CoA:NAD+ oxidoreductase, EC 1.1.1.35
   NAD + (S)-3-Hydroxybutyryl-CoA ⇌ H+ + NADH + Acetoacetyl-CoA  (cytosol)
   Genes: FZTC01000007_1_83 or FZTC01000019_1_105 or FZTC01000022_1_258

4. acetyl-CoA:propanoyl-CoA 2-C-acetyltransferase, EC 2.3.1.16, 2.3.1.9
   Acetyl-CoA + Propionyl-CoA ⇌ CoA + 2-Methylacetoacetyl-CoA  (cytosol)
   Genes: FZTC01000007_1_82 or FZTC01000019_1_107 or FZTC01000019_1_573 or FZTC01000022_1_259 or FZTC01000023_1_88 or FZTC01000034_1_29

5. butanoyl-CoA:acetyl-CoA C-butanoyltransferase, EC 2.3.1.16, 2.3.1.9
   Acetyl-CoA + Butyryl-CoA ⇌ CoA + 3-Oxohexanoyl-CoA  (cytosol)
   Genes: FZTC01000007_1_82 or FZTC01000019_1_107 or FZTC01000019_1_573 or FZTC01000022_1_259 or FZTC01000023_1_88 or FZTC01000034_1_29

6. (S)-Hydroxyhexanoyl-CoA:NAD+ oxidoreductase, EC 1.1.1.35
   NAD + (S)-Hydroxyhexanoyl-CoA ⇌ H+ + NADH + 3-Oxohexanoyl-CoA  (cytosol)
   Genes: FZTC01000007_1_83 or FZTC01000019_1_105 or FZTC01000022_1_258

7. Octanoyl-CoA:acetyl-CoA C-acyltransferase, EC 2.3.1.16, 2.3.1.9
   Acetyl-CoA + Octanoyl-CoA ⇌ CoA + 3-Oxodecanoyl-CoA  (cytosol)
   Genes: FZTC01000007_1_82 or FZTC01000019_1_107 or FZTC01000019_1_573 or FZTC01000022_1_259 or FZTC01000023_1_88 or FZTC01000034_1_29

8. (S)-Hydroxydecanoyl-CoA:NAD+ oxidoreductase, EC 1.1.1.35
   NAD + (S)-Hydroxydecanoyl-CoA ⇌ H+ + NADH + 3-Oxodecanoyl-CoA  (cytosol)
   Genes: FZTC01000007_1_83 or FZTC01000019_1_105 or FZTC01000022_1_258

9. myristoyl-CoA:acetylCoA C-myristoyltransferase, EC 2.3.1.16, 2.3.1.9
   Acetyl-CoA + Myristoyl-CoA ⇌ CoA + 3-Oxopalmitoyl-CoA  (cytosol)
   Genes: FZTC01000007_1_82 or FZTC01000019_1_107 or FZTC01000019_1_573 or FZTC01000022_1_259 or FZTC01000023_1_88 or FZTC01000034_1_29

10. (S)-3-Hydroxyhexadecanoyl-CoA:NAD+ oxidoreductase, EC 1.1.1.35
   NAD + (S)-3-Hydroxyhexadecanoyl-CoA ⇌ H+ + NADH + 3-Oxopalmitoyl-CoA  (cytosol)
   Genes: FZTC01000007_1_83 or FZTC01000019_1_105 or FZTC01000022_1_258

11. Decanoyl-CoA:acetyl-CoA C-acyltransferase, EC 2.3.1.16, 2.3.1.9
   Acetyl-CoA + Decanoyl-CoA ⇌ CoA + 3-Oxododecanoyl-CoA  (cytosol)
   Genes: FZTC01000007_1_82 or FZTC01000019_1_107 or FZTC01000019_1_573 or FZTC01000022_1_259 or FZTC01000023_1_88 or FZTC01000034_1_29

12. (S)-3-Hydroxydodecanoyl-CoA:NAD+ oxidoreductase, EC 1.1.1.35
   NAD + (S)-3-Hydroxydodecanoyl-CoA ⇌ H+ + NADH + 3-Oxododecanoyl-CoA  (cytosol)
   Genes: FZTC01000007_1_83 or FZTC01000019_1_105 or FZTC01000022_1_258

13. Hexanoyl-CoA:acetyl-CoA C-acyltransferase, EC 2.3.1.16, 2.3.1.9
   Acetyl-CoA + Hexanoyl-CoA ⇌ CoA + 3-Oxooctanoyl-CoA  (cytosol)
   Genes: FZTC01000007_1_82 or FZTC01000019_1_107 or FZTC01000019_1_573 or FZTC01000022_1_259 or FZTC01000023_1_88 or FZTC01000034_1_29

14. (S)-Hydroxyoctanoyl-CoA:NAD+ oxidoreductase, EC 1.1.1.35
   NAD + (S)-Hydroxyoctanoyl-CoA ⇌ H+ + NADH + 3-Oxooctanoyl-CoA  (cytosol)
   Genes: FZTC01000007_1_83 or FZTC01000019_1_105 or FZTC01000022_1_258

15. rxn03796, EC 2.3.1.16, 2.3.1.9
   CoA + Benzoyl acetyl-CoA ⇌ H+ + Acetyl-CoA + Benzoyl-CoA  (cytosol)
   Genes: FZTC01000007_1_82 or FZTC01000019_1_107 or FZTC01000019_1_573 or FZTC01000022_1_259 or FZTC01000023_1_88 or FZTC01000034_1_29

16. Acyl-CoA:acetyl-CoA C-acyltransferase, EC 2.3.1.16, 2.3.1.9
   Acetyl-CoA + Acyl-CoA ⇌ CoA + 3-Oxoacyl-CoA  (cytosol)
   Genes: FZTC01000007_1_82 or FZTC01000019_1_107 or FZTC01000019_1_573 or FZTC01000022_1_259 or FZTC01000023_1_88 or FZTC01000034_1_29

17. (3S)-3-Hydroxyacyl-CoA:NAD+ oxidoreductase, EC 1.1.1.35
   NAD + (S)-3-Hydroxyacyl-CoA ⇌ H+ + NADH + 3-Oxoacyl-CoA  (cytosol)
   Genes: FZTC01000007_1_83 or FZTC01000019_1_105 or FZTC01000022_1_258

18. Lauroyl-CoA:acetyl-CoA C-acyltransferase, EC 2.3.1.16, 2.3.1.9
   Acetyl-CoA + Lauroyl-CoA ⇌ CoA + 3-Oxotetradecanoyl-CoA  (cytosol)
   Genes: FZTC01000007_1_82 or FZTC01000019_1_107 or FZTC01000019_1_573 or FZTC01000022_1_259 or FZTC01000023_1_88 or FZTC01000034_1_29

19. (S)-3-Hydroxytetradecanoyl-CoA:NAD+ oxidoreductase, EC 1.1.1.35
   H+ + NADH + 3-Oxotetradecanoyl-CoA → NAD + (S)-3-Hydroxytetradecanoyl-CoA  (cytosol)
   Genes: FZTC01000007_1_83 or FZTC01000019_1_105 or FZTC01000022_1_258

20. rxn07681, EC 2.3.1.16, 2.3.1.9
   Acetyl-CoA + OPC6-CoA ⇌ CoA + 3-Oxo-OPC8-CoA  (cytosol)
   Genes: FZTC01000007_1_82 or FZTC01000019_1_107 or FZTC01000019_1_573 or FZTC01000022_1_259 or FZTC01000023_1_88 or FZTC01000034_1_29

21. rxn07680, EC 1.1.1.35
   NAD + 3-Hydroxy-OPC8-CoA ⇌ H+ + NADH + 3-Oxo-OPC8-CoA  (cytosol)
   Genes: FZTC01000007_1_83 or FZTC01000019_1_105 or FZTC01000022_1_258

22. rxn07685, EC 2.3.1.16, 2.3.1.9
   Acetyl-CoA + OPC4-CoA ⇌ CoA + 3-Oxo-OPC6-CoA  (cytosol)
   Genes: FZTC01000007_1_82 or FZTC01000019_1_107 or FZTC01000019_1_573 or FZTC01000022_1_259 or FZTC01000023_1_88 or FZTC01000034_1_29

23. rxn07684, EC 1.1.1.35
   NAD + 3-Hydroxy-OPC6-CoA ⇌ H+ + NADH + 3-Oxo-OPC6-CoA  (cytosol)
   Genes: FZTC01000007_1_83 or FZTC01000019_1_105 or FZTC01000022_1_258

24. rxn07689, EC 2.3.1.16, 2.3.1.9
   Acetyl-CoA + (+)-7-Isojasmonic acid CoA ⇌ CoA + 3-Oxo-OPC4-CoA  (cytosol)
   Genes: FZTC01000007_1_82 or FZTC01000019_1_107 or FZTC01000019_1_573 or FZTC01000022_1_259 or FZTC01000023_1_88 or FZTC01000034_1_29

25. rxn07688, EC 1.1.1.35
   NAD + 3-Hydroxy-OPC4-CoA ⇌ H+ + NADH + 3-Oxo-OPC4-CoA  (cytosol)
   Genes: FZTC01000007_1_83 or FZTC01000019_1_105 or FZTC01000022_1_258

26. rxn07727, EC 2.3.1.16, 2.3.1.9
   Acetyl-CoA + (4Z,7Z,10Z,13Z,16Z,19Z)-Docosahexaenoyl-CoA ⇌ CoA + (6Z,9Z,12Z,15Z,18Z,21Z)-3-Oxotetracosahexa-6,9,12,15,18,21-enoyl-CoA  (cytosol)
   Genes: FZTC01000007_1_82 or FZTC01000019_1_107 or FZTC01000019_1_573 or FZTC01000022_1_259 or FZTC01000023_1_88 or FZTC01000034_1_29

27. rxn07743, EC 2.3.1.16, 2.3.1.9
   Acetyl-CoA + (4Z,7Z,10Z,13Z,16Z)-Docosapentaenoyl-CoA ⇌ CoA + (6Z,9Z,12Z,15Z,18Z)-3-Oxotetracosapenta-6,9,12,15,18-enoyl-CoA  (cytosol)
   Genes: FZTC01000007_1_82 or FZTC01000019_1_107 or FZTC01000019_1_573 or FZTC01000022_1_259 or FZTC01000023_1_88 or FZTC01000034_1_29

28. 7-methyl-3-oxo-6-octenoyl-CoA:acetyl-CoA C-acyltransferase, EC 2.3.1.16, 2.3.1.9
   CoA + 7-Methyl-3-oxo-6-octenoyl-CoA ⇌ Acetyl-CoA + 5-Methylhex-4-enoyl-CoA  (cytosol)
   Genes: FZTC01000007_1_82 or FZTC01000019_1_107 or FZTC01000019_1_573 or FZTC01000022_1_259 or FZTC01000023_1_88 or FZTC01000034_1_29

29. 3-methylcrotonyl-CoA:acetyl-CoA C-acyltransferase, EC 2.3.1.16, 2.3.1.9
   CoA + 5-Methyl-3-oxo-4-hexenoyl-CoA ⇌ H+ + Acetyl-CoA + Dimethylacryloyl-CoA  (cytosol)
   Genes: FZTC01000007_1_82 or FZTC01000019_1_107 or FZTC01000019_1_573 or FZTC01000022_1_259 or FZTC01000023_1_88 or FZTC01000034_1_29

30. 3alpha,7alpha,24-trihydroxy-5beta-cholestanoyl-CoA:NAD+ oxidoreductase, EC 1.1.1.35
   NAD + 3alpha,7alpha,24-Trihydroxy-5beta-cholestanoyl-CoA ⇌ H+ + NADH + 3alpha,7alpha-Dihydroxy-5beta-24-oxocholestanoyl-CoA  (cytosol)
   Genes: FZTC01000007_1_83 or FZTC01000019_1_105 or FZTC01000022_1_258

31. acetyl-CoA C-acyltransferase, putative / 3-ketoacyl-CoA thiolase, putative, EC 2.3.1.16, 2.3.1.9
   CoA + 3alpha,7alpha-Dihydroxy-5beta-24-oxocholestanoyl-CoA → Propionyl-CoA + Chenodeoxyglycocholoyl-CoA  (cytosol)
   Genes: FZTC01000007_1_82 or FZTC01000019_1_107 or FZTC01000019_1_573 or FZTC01000022_1_259 or FZTC01000023_1_88 or FZTC01000034_1_29

32. 3alpha,7alpha,12alpha,24-tetrahydroxy-5beta-cholestanoyl-CoA:NAD+ oxidoreductase, EC 1.1.1.35
   NAD + 3alpha,7alpha,12alpha,24-Tetrahydroxy-5beta-cholestanoyl-CoA ⇌ H+ + NADH + 3alpha,7alpha,12alpha-Trihydroxy-5beta-24-oxocholestanoyl-CoA  (cytosol)
   Genes: FZTC01000007_1_83 or FZTC01000019_1_105 or FZTC01000022_1_258

33. 3alpha,7alpha,12alpha,24-tetrahydroxy-5beta-cholestanoyl-CoA:NAD+ oxidoreductase, EC 1.1.1.35
   NAD + (24R,25R)-3alpha,7alpha,12alpha,24-Tetrahydroxy-5beta-cholestan-26- oyl-CoA ⇌ H+ + NADH + 3alpha,7alpha,12alpha-Trihydroxy-5beta-24-oxocholestanoyl-CoA  (cytosol)
   Genes: FZTC01000007_1_83 or FZTC01000019_1_105 or FZTC01000022_1_258

34. (3S)-3-Hydroxyacyl-CoA:NAD+ oxidoreductase, EC 1.1.1.35
   NAD + (Hydroxymethylphenyl)succinyl-CoA ⇌ H+ + NADH + Benzoylsuccinyl-CoA  (cytosol)
   Genes: FZTC01000007_1_83 or FZTC01000019_1_105 or FZTC01000022_1_258

35. (S)-3-hydroxyacyl-CoA:NAD+ oxidoreductase, EC 1.1.1.35
   H+ + NADH + 3-Oxoadipyl-CoA → NAD + (3S)-3-Hydroxyadipyl-CoA  (cytosol)
   Genes: FZTC01000007_1_83 or FZTC01000019_1_105 or FZTC01000022_1_258

36. 3-hydroxy-5-methylhex-4-enoyl-CoA:NAD+ oxidoreductase, EC 1.1.1.35
   NAD + 3-Hydroxy-5-methylhex-4-enoyl-CoA ⇌ H+ + NADH + 5-Methyl-3-oxo-4-hexenoyl-CoA  (cytosol)
   Genes: FZTC01000007_1_83 or FZTC01000019_1_105 or FZTC01000022_1_258

37. 3-hydroxyacyl-CoA dehydrogenase (3-oxooctadecanoyl-CoA), EC 1.1.1.35
   NAD + (S)-3-Hydroxyoctadecanoyl-CoA → H+ + NADH + 3-Oxostearoyl-CoA  (cytosol)
   Genes: FZTC01000007_1_83 or FZTC01000019_1_105 or FZTC01000022_1_258

38. 3-ketoacyl-CoA thiolase, EC 2.3.1.16, 2.3.1.9
   CoA + 3-Oxostearoyl-CoA → H+ + Acetyl-CoA + Palmitoyl-CoA  (cytosol)
   Genes: FZTC01000007_1_82 or FZTC01000019_1_107 or FZTC01000019_1_573 or FZTC01000022_1_259 or FZTC01000023_1_88 or FZTC01000034_1_29

39. phenazine-1-carboxylic acid synthesis, step 2, EC 1.1.1.399
   H2O + 2-amino-2-deoxyisochorismic acid → H+ + Pyruvate + trans-2,3-dihydro-3-hydroxyanthranilic acid  (cytosol)
   Genes: FZTC01000015_1_542 or FZTC01000019_1_441 or FZTC01000034_1_71 or FZTC01000052_1_60

40. 3-Hydroxy-2-methylpropanoate:NAD+ oxidoreductase, EC 1.1.1.35
   NAD + (2R)-3-hydroxy-2-methylpropanoate ⇌ H+ + NADH + (2S)-2-methyl-3-oxopropanoate  (cytosol)
   Genes: FZTC01000007_1_83 or FZTC01000019_1_105 or FZTC01000022_1_258

Genes: FZTC01000007_1_82, FZTC01000019_1_107, FZTC01000019_1_573, FZTC01000022_1_259, FZTC01000023_1_88, FZTC01000034_1_29, FZTC01000007_1_83, FZTC01000019_1_105, FZTC01000022_1_258, FZTC01000015_1_542, FZTC01000019_1_441, FZTC01000034_1_71, FZTC01000052_1_60